One subsystem of Prokaryote_Universal (emmamglass/reconstructor), a genome-scale metabolic model of an organism or community that the file does not name: 109 reactions.
The model file names no subsystems; reactions are grouped by the subsystem or pathway that their identifiers have in BiGG, VMH, KEGG or MetaCyc, so a group may be only a fragment of its pathway.

1. UTP:alpha-D-glucose-1-phosphate uridylyltransferase, EC 2.7.7.9
   UTP + Glucose-1-phosphate <=> PPi + UDP-glucose  (cytosol)

2. Udp-Glucose:Nad+ 6-Oxidoreductase, EC 1.1.1.22
   H2O + 2 NAD + UDP-glucose <=> 2 NADH + 3 H+ + UDPglucuronate  (cytosol)

3. UTP:1-phospho-alpha-D-glucuronate uridylyltransferase, EC 2.7.7.44
   UTP + 1-Phospho-alpha-D-glucuronate <=> PPi + UDPglucuronate  (cytosol)

4. UDPglucuronate beta-D-glucuronosyltransferase (acceptor-unspecific), EC 2.4.1.17
   UDPglucuronate + ROH <=> UDP + Glucuronide  (cytosol)

5. beta-D-Glucuronoside glucuronosohydrolase, EC 3.2.1.31
   H2O + Glucuronide <=> Alcohol + Glucuronate  (cytosol)

6. beta-D-glucuronoside glucuronosohydrolase, EC 3.2.1.31
   H2O + Glucuronide <=> Alcohol + beta-D-Glucuronic acid  (cytosol)

7. ATP:D-glucuronate 1-phosphotransferase, EC 2.7.1.43
   ATP + beta-D-Glucuronic acid <=> ADP + H+ + 1-Phospho-alpha-D-glucuronate  (cytosol)

8. ATP:D-glucuronate 1-phosphotransferase, EC 2.7.1.43
   ATP + Glucuronate <=> ADP + H+ + 1-Phospho-alpha-D-glucuronate  (cytosol)

9. Glucuronokinase, EC 2.7.1.43
   ATP + Glucuronate <=> ADP + H+ + 1-Phospho-alpha-D-glucuronate  (cytosol)

10. L-Gulonate:Nadp+ 6-Oxidoreductase, EC 1.1.1.19
   NADP + Gulonate <=> NADPH + H+ + beta-D-Glucuronic acid  (cytosol)

11. D-glucuronate aldose-ketose-isomerase, EC 5.3.1.12
   beta-D-Glucuronic acid <=> D-Fructuronate  (cytosol)

12. D-Glucuronate Aldose-Ketose-Isomerase, EC 5.3.1.12
   Glucuronate <=> D-Fructuronate  (cytosol)

13. D-Mannonate:NAD+ 5-oxidoreductase, EC 1.1.1.57
   NAD + D-Mannonate <=> NADH + H+ + D-Fructuronate  (cytosol)

14. L-Gulonate:NADP+ 6-oxidoreductase, EC 1.1.1.19
   NADP + Gulonate <=> NADPH + H+ + Glucuronate  (cytosol)

15. Glucuronate reductase, EC 1.1.1.19
   NADP + Gulonate <=> NADPH + H+ + Glucuronate  (cytosol)

16. GALU, EC 2.7.7.9
   UTP + Glucose-1-phosphate <=> PPi + UDP-glucose  (cytosol)

17. Xylitol:NADP+ oxidoreductase, EC 1.1.1.21, 1.1.1.307
   NADP + Xylitol <=> NADPH + H+ + Xylose  (cytosol)

18. D-xylose:NAD+ 1-oxidoreductase, EC 1.1.1.121, 1.1.1.175
   NAD + Xylose <=> NADH + H+ + D-Xylonolactone  (cytosol)

19. D-xylose:NADP+ 1-oxidoreductase, EC 1.1.1.179
   NADP + Xylose <=> NADPH + H+ + D-Xylonolactone  (cytosol)

20. D-Xylonolactone lactonohydrolase, EC 3.1.1.68
   H2O + D-Xylonolactone <=> H+ + D-Xylonate  (cytosol)

21. D-Xylonate hydro-lyase, EC 4.2.1.82
   D-Xylonate => H2O + 2-Dehydro-3-deoxy-D-xylonate  (cytosol)

22. 2-Dehydro-3-Deoxy-D-Pentonate Glycolaldehyde-Lyase (Pyruvate-Forming), EC 4.1.2.28
   2-Dehydro-3-deoxy-D-xylonate <=> Pyruvate + Glycolaldehyde  (cytosol)

23. 2-Keto-3-Deoxy-L-Galactonate Aldolase, EC 4.1.2.54
   2-Dehydro-3-deoxy-L-galactonate <=> Pyruvate + L-Glycerose  (cytosol)

24. L-Glyceraldehyde Reductase
   NADPH + H+ + L-Glycerose <=> NADP + Glycerol  (cytosol)

25. L-Xylulose 1-Phosphate Glycolaldehyde-Lyase (Glycerone-Phosphate-Forming), EC 4.1.2.19
   L-Xylulose 1-phosphate <=> Glycerone-phosphate + Glycolaldehyde  (cytosol)

26. 2-dehydro-3-deoxy-D-arabinonate hydro-lyase (2,5-dioxopentanoate-forming), EC 4.2.1.141
   2-Dehydro-3-deoxy-D-xylonate => H2O + 2,5-Dioxopentanoate  (cytosol)

27. 2,5-dioxopentanoate:NADP+ 5-oxidoreductase, EC 1.2.1.26, 1.2.1.3
   H2O + NADP + 2,5-Dioxopentanoate <=> NADPH + 2-Oxoglutarate + 2 H+  (cytosol)

28. D-Xylose:Nad+ 1-Oxidoreductase, EC 1.1.1.121, 1.1.1.175
   NAD + alpha-D-Xylose <=> NADH + H+ + D-Xylonolactone  (cytosol)

29. D-xylose:NAD+ 1-oxidoreductase, EC 1.1.1.121
   NAD + beta-D-Xylose <=> NADH + H+ + D-Xylonolactone  (cytosol)

30. D-Xylose:Nadp+ 1-Oxidoreductase, EC 1.1.1.179
   NADP + alpha-D-Xylose <=> NADPH + H+ + D-Xylonolactone  (cytosol)

31. D-xylose:NADP+ 1-oxidoreductase, EC 1.1.1.179
   NADP + beta-D-Xylose <=> NADPH + H+ + D-Xylonolactone  (cytosol)

32. D-Xylose Aldose-Ketose-Isomerase, EC 5.3.1.5
   Xylose <=> D-Lyxulose  (cytosol)

33. ATP:D-xylulose 5-phosphotransferase, EC 2.7.1.17
   ATP + D-Lyxulose <=> ADP + H+ + D-Xylulose5-phosphate  (cytosol)

34. L-ribulose-5-phosphate 4-epimerase, EC 5.1.3.4
   L-ribulose-5-phosphate <=> D-Xylulose5-phosphate  (cytosol)

35. Xylulokinase, EC 2.7.1.17
   ATP + D-Lyxulose <=> ADP + H+ + D-Xylulose5-phosphate  (cytosol)

36. Xylulokinase, EC 2.7.1.17
   ATP + D-Lyxulose <=> ADP + H+ + D-Xylulose5-phosphate  (cytosol)

37. Xylitol:NAD+ 2-oxidoreductase (D-xylulose-forming), EC 1.1.1.9
   NAD + Xylitol <=> NADH + H+ + D-Lyxulose  (cytosol)

38. D-Lyxose Aldose-Ketose-Isomerase, EC 5.3.1.15
   D-Lyxulose <=> D-Lyxose  (cytosol)

39. D-arabinitol:NAD 4-oxidoreductase, EC 1.1.1.11
   NAD + D-Lyxitol <=> NADH + H+ + D-Lyxulose  (cytosol)

40. D-arabinitol:NADP+ oxidoreductase, EC 1.1.1.287
   NADP + D-Lyxitol <=> NADPH + H+ + D-Lyxulose  (cytosol)

41. D-xylose aldose-ketose-isomerase, EC 5.3.1.5
   alpha-D-Xylose <=> D-Lyxulose  (cytosol)

42. D-xylose aldose-ketose-isomerase, EC 5.3.1.5
   beta-D-Xylose <=> D-Lyxulose  (cytosol)

43. D-Lyxose aldose-ketose-isomerase, EC 5.3.1.15
   D-Lyxulose <=> alpha-D-Lyxose  (cytosol)

44. Xylose Isomerase, EC 5.3.1.5
   Xylose <=> D-Lyxulose  (cytosol)

45. Xylose Isomerase, EC 5.3.1.5
   Xylose <=> D-Lyxulose  (cytosol)

46. 2,3-cis-polyol(DPN) dehydrogenase (C3-5), EC 1.1.1.9
   NAD + Xylitol <=> NADH + H+ + D-Lyxulose  (cytosol)

47. D-xylose aldose-ketose-isomerase, EC 5.3.1.5
   alpha-D-Xylose <=> D-Lyxulose  (cytosol)

48. xylitol:NAD+ oxidoreductase, EC 1.1.1.307
   NAD + Xylitol <=> NADH + H+ + Xylose  (cytosol)

49. D-Ribitol-5-phosphate:NAD+ 2-oxidoreductase, EC 1.1.1.137
   NAD + Ribitol 5-phosphate <=> NADH + H+ + D-Ribulose5-phosphate  (cytosol)

50. D-Ribitol-5-phosphate:NADP+ 2-oxidoreductase, EC 1.1.1.137, 1.1.1.405
   NADP + Ribitol 5-phosphate <=> NADPH + H+ + D-Ribulose5-phosphate  (cytosol)

51. ATP:D-ribulose 5-phosphotransferase, EC 2.7.1.16, 2.7.1.47
   ATP + D-Ribulose <=> ADP + H+ + D-Ribulose5-phosphate  (cytosol)

52. ATP:D-ribulose 5-phosphotransferase, EC 2.7.1.16
   ATP + alpha-D-Ribulose <=> ADP + H+ + D-Ribulose5-phosphate  (cytosol)

53. D-Altronate Hydro-Lyase (2-Dehydro-3-Deoxy-D-Gluconate-Forming), EC 4.2.1.7
   D-Altronate => H2O + 2-keto-3-deoxygluconate  (cytosol)

54. 2-Dehydro-3-deoxy-D-gluconate:NAD+ 5-oxidoreductase, EC 1.1.1.125, 1.1.1.127
   NAD + 2-keto-3-deoxygluconate <=> NADH + H+ + 2,5-Diketo-3-deoxy-D-gluconate  (cytosol)

55. 5-Dehydro-4-deoxy-D-glucuronate ketol-isomerase, EC 5.3.1.17
   5-Dehydro-4-deoxy-D-glucuronate <=> 2,5-Diketo-3-deoxy-D-gluconate  (cytosol)

56. L-Arabitol:NAD+ 1-oxidoreductase, EC 1.1.1.21
   NAD + L-Lyxitol <=> NADH + H+ + L-Arabinose  (cytosol)

57. L-Arabitol:NADP+ 1-oxidoreductase, EC 1.1.1.21
   NADP + L-Lyxitol <=> NADPH + H+ + L-Arabinose  (cytosol)

58. L-Arabinose Aldose-Ketose-Isomerase, EC 5.3.1.4
   L-Arabinose <=> L-Ribulose  (cytosol)

59. ATP:L-ribulose 5-phosphotransferase, EC 2.7.1.16
   ATP + L-Ribulose <=> ADP + H+ + L-ribulose-5-phosphate  (cytosol)

60. L-ribulose-5-phosphate 3-epimerase, EC 5.-.-.-, 5.1.3.1, 5.1.3.22
   L-ribulose-5-phosphate <=> L-Xylulose 5-phosphate  (cytosol)

61. ATP:L-xylulose 5-phosphotransferase, EC 2.7.1.53
   ATP + L-Lyxulose <=> ADP + H+ + L-Xylulose 5-phosphate  (cytosol)

62. Ribulose Phosphate 3 Epimerase, EC 5.-.-.-, 5.1.3.1, 5.1.3.22
   L-ribulose-5-phosphate <=> L-Xylulose 5-phosphate  (cytosol)

63. L-Arabitol:NAD+ 2-oxidoreductase (L-ribulose-forming), EC 1.1.1.13
   NAD + L-Lyxitol <=> NADH + H+ + L-Ribulose  (cytosol)

64. L-Arabinose aldose-ketose-isomerase, EC 5.3.1.4
   beta-L-Arabinose <=> L-Ribulose  (cytosol)

65. L-Arabinose aldose-ketose-isomerase, EC 5.3.1.4
   alpha-L-Arabinose <=> L-Ribulose  (cytosol)

66. Ribitol:ferricytochrome-c 2-oxidoreductase, EC 1.1.2.2
   2 Cytochrome c3+ + Ribitol <=> 2 H+ + 2 Cytochrome c2+ + D-Ribulose  (cytosol)

67. Ribitol:ferricytochrome-c 2-oxidoreductase, EC 1.1.2.2
   2 Cytochrome c3+ + Ribitol <=> 2 H+ + 2 Cytochrome c2+ + alpha-D-Ribulose  (cytosol)

68. Ribitol:NAD+ 2-oxidoreductase, EC 1.1.1.56
   NAD + Ribitol <=> NADH + H+ + alpha-D-Ribulose  (cytosol)

69. D-arabinitol:NAD+ 2-oxidoreductase (D-ribulose-forming), EC 1.1.1.250
   NAD + D-Lyxitol <=> NADH + H+ + alpha-D-Ribulose  (cytosol)

70. D-arabinitol:NADP+ oxidoreductase, EC 1.1.1.287
   NADP + D-Lyxitol <=> NADPH + H+ + alpha-D-Ribulose  (cytosol)

71. Ribitol:NAD+ 2-oxidoreductase, EC 1.1.1.56
   NAD + Ribitol <=> NADH + H+ + D-Ribulose  (cytosol)

72. D-arabinitol:NAD+ 2-oxidoreductase (D-ribulose-forming), EC 1.1.1.250
   NAD + D-Lyxitol <=> NADH + H+ + D-Ribulose  (cytosol)

73. D-arabinitol:NADP+ oxidoreductase, EC 1.1.1.287
   NADP + D-Lyxitol <=> NADPH + H+ + D-Ribulose  (cytosol)

74. L-Arabinitol:Nad+ 4-Oxidoreductase (L-Xylulose-Forming), EC 1.1.1.12
   NAD + L-Lyxitol <=> NADH + H+ + L-Lyxulose  (cytosol)

75. Atp:L-Xylulose 1-Phosphotransferase, EC 2.7.1.5
   ATP + L-Lyxulose <=> ADP + H+ + L-Xylulose 1-phosphate  (cytosol)

76. Xylitol:NADP+ 4-oxidoreductase (L-xylulose-forming), EC 1.1.1.10
   NADP + Xylitol <=> NADPH + H+ + L-Lyxulose  (cytosol)

77. 3-Dehydro-L-gulonate carboxy-lyase, EC 4.1.1.34
   H+ + 3-Dehydro-L-gulonate <=> CO2 + L-Lyxulose  (cytosol)

78. L-Lyxose Aldose-Ketose-Isomerase, EC 5.3.1.-
   L-Lyxulose <=> L-Lyxose  (cytosol)

79. xylitol:NAD oxidoreductase, EC 1.1.1.15
   NAD + Xylitol <=> NADH + H+ + L-Lyxulose  (cytosol)

80. L-xylulose reductase, EC 1.1.1.10
   NADP + Xylitol <=> NADPH + H+ + L-Lyxulose  (cytosol)

81. D-Altronate:NAD+ 3-oxidoreductase, EC 1.1.1.58
   NAD + D-Altronate <=> NADH + H+ + D-Tagaturonate  (cytosol)

82. D-Galacturonate Aldose-Ketose-Isomerase, EC 5.3.1.12
   D-Galacturonate <=> D-Tagaturonate  (cytosol)

83. D-Galacturonate aldose-ketose-isomerase, EC 5.3.1.12
   galacturonate <=> D-Tagaturonate  (cytosol)

84. L-Gulonate:NAD+ 3-oxidoreductase, EC 1.1.1.45
   NAD + Gulonate <=> NADH + H+ + 3-Dehydro-L-gulonate  (cytosol)

85. 3-Dehydro-L-gulonate:NAD+ 2-oxidoreductase, EC 1.1.1.130
   NAD + 3-Dehydro-L-gulonate <=> NADH + H+ + 2,3-Dioxo-L-gulonate  (cytosol)

86. 3-Dehydro-L-gulonate:NADP+ 2-oxidoreductase, EC 1.1.1.130
   NADP + 3-Dehydro-L-gulonate <=> NADPH + H+ + 2,3-Dioxo-L-gulonate  (cytosol)

87. rxn03111, EC 4.1.1.-
   H2O + 2,3-Dioxo-L-gulonate => CO2 + L-Xylonate  (cytosol)

88. rxn03274, EC 4.1.1.-
   H2O + 2,3-Dioxo-L-gulonate => CO2 + L-Lyxonate  (cytosol)

89. ATP:3-dehydro-L-gulonate 6-phosphotransferase, EC 2.7.1.53
   ATP + 3-Dehydro-L-gulonate <=> ADP + H+ + 3-keto-L-gulonate-6-phosphate  (cytosol)

90. 3-dehydro-L-gulonate-6-phosphate carboxy-lyase, EC 4.1.1.85
   H+ + 3-keto-L-gulonate-6-phosphate => CO2 + L-Xylulose 5-phosphate  (cytosol)

91. CTP:D-ribitol-5-phosphate cytidylyltransferase, EC 2.7.7.40
   CTP + Ribitol 5-phosphate <=> PPi + CDP-ribitol  (cytosol)

92. 4-(4-Deoxy-Alpha-D-Galact-4-Enuronosyl)-D-Galacturonate Lyase, EC 4.2.2.6
   4-(4-Deoxy-alpha-D-gluc-4-enuronosyl)-D-galacturonate => 2 5-Dehydro-4-deoxy-D-glucuronate  (cytosol)

93. D-mannonate hydro-lyase, EC 4.2.1.8
   D-Mannonate => H2O + 2-keto-3-deoxygluconate  (cytosol)

94. rxn05122, EC 3.2.1.67
   H2O + Digalacturonate <=> 2 D-Galacturonate  (cytosol)

95. rxn07491, EC 1.1.1.-, 1.1.1.365
   NADP + L-Galactonate <=> NADPH + H+ + D-Galacturonate  (cytosol)

96. D-galacturonate reductase
   NADH + H+ + D-Galacturonate <=> NAD + L-Galactonate  (cytosol)

97. R07676, EC 1.1.1.-
   NADP + L-Galactonate <=> NADPH + H+ + galacturonate  (cytosol)

98. R07413, EC 3.2.1.67
   H2O + Digalacturonate <=> 2 galacturonate  (cytosol)

99. L-galactonate dehydratase, EC 4.2.1.146
   L-Galactonate => H2O + 2-Dehydro-3-deoxy-L-galactonate  (cytosol)

100. Xylitol:Nadp+ Oxidoreductase, EC 1.1.1.21, 1.1.1.307
   NADP + Xylitol <=> NADPH + H+ + alpha-D-Xylose  (cytosol)

101. Xylitol:Nad+ Oxidoreductase, EC 1.1.1.307
   NAD + Xylitol <=> NADH + H+ + alpha-D-Xylose  (cytosol)

102. Xylitol:Nadp+ Oxidoreductase, EC 1.1.1.21, 1.1.1.307
   NADP + Xylitol <=> NADPH + H+ + beta-D-Xylose  (cytosol)

103. Xylitol:Nad+ Oxidoreductase, EC 1.1.1.307
   NAD + Xylitol <=> NADH + H+ + beta-D-Xylose  (cytosol)

104. L-Arabitol:NAD+ 1-oxidoreductase, EC 1.1.1.21
   NAD + L-Lyxitol <=> NADH + H+ + beta-L-Arabinose  (cytosol)

105. L-Arabitol:NADP+ 1-oxidoreductase, EC 1.1.1.21
   NADP + L-Lyxitol <=> NADPH + H+ + beta-L-Arabinose  (cytosol)

106. L-Arabitol:NAD+ 1-oxidoreductase, EC 1.1.1.21
   NAD + L-Lyxitol <=> NADH + H+ + alpha-L-Arabinose  (cytosol)

107. L-Arabitol:Nadp+ 1-Oxidoreductase, EC 1.1.1.21
   NADP + L-Lyxitol <=> NADPH + H+ + alpha-L-Arabinose  (cytosol)

108. ALR2, EC 1.1.1.21
   NADP + L-Lyxitol <=> NADPH + H+ + alpha-L-Arabinose  (cytosol)

109. L-gulonolactone oxidase, EC 1.1.3.8
   O2 + L-Gulonolactone => H2O2 + L-Ascorbate + H+  (cytosol)

Subsystem: Pentose and glucuronate interconversions